AGORA2 Staphylococcus aureus M0424: Thiamine metabolism
Organism: Staphylococcus aureus M0424
9 reactions and 9 genes.

reaction | equation | compartment | EC | gene rule | PMID
tRNA uracil 4-sulfurtransferase | Adenylyl-[ThiS protein] + S-sulfanylcysteine-[IscS protein] + NADPH ⇌ AMP + HS-[IscS protein] + NADP+ + Thiocarboxy-[ThiS protein] | cytosol | - | 1158530.3.2359_21.peg | -
thiazole phosphate synthesis | ATP + L-cysteine + 1-deoxy-D-xylulose 5-phosphate + L-tyrosine → 4-Hydroxy-benzyl alcohol + 4-Methyl-5-(2-phosphoethyl)-thiazole + L-alanine + AMP + CO2 + H2O + H+ + Diphosphate | cytosol | - | UI9_RS15360 and unknown genes | -
thiamine-phosphate diphosphorylase | 2-Methyl-4-amino-5-hydroxymethylpyrimidine diphosphate + 4-Methyl-5-(2-phosphoethyl)-thiazole + H+ → Diphosphate + Thiamin monophosphate | cytosol | 2.5.1.3 | UI9_RS18020 | -
Thiamine-phosphate diphosphorylase | 2-Methyl-4-amino-5-hydroxymethylpyrimidine diphosphate + 4-Methyl-5-[2-(phosphonooxy)ethyl]-1,3-thiazole-2-carboxylate + 2 H+ ⇌ CO2 + Diphosphate + Thiamin monophosphate | cytosol | - | 1158530.3.2728_5.peg | -
Thiamin Pyrophosphokinase (Ec 2.7.6.2) | ATP + Thiamin → AMP + H+ + Thiamine diphosphate | cytosol | 2.7.6.2 | UI9_RS12785 | -
thiaminase | H2O + Thiamin → 4-Amino-5-hydroxymethyl-2-methylpyrimidine + 4-Methyl-5-(2-hydroxyethyl)-thiazole + H+ | cytosol | 3.5.99.2 | UI9_RS18035 | -
hydroxymethylpyrimidine kinase (ATP) | 4-Amino-5-hydroxymethyl-2-methylpyrimidine + ATP → 4-Amino-2-methyl-5-phosphomethylpyrimidine + ADP + H+ | cytosol | 2.7.1.49 | UI9_RS18030 | -
phosphomethylpyrimidine kinase | 4-Amino-2-methyl-5-phosphomethylpyrimidine + ATP → 2-Methyl-4-amino-5-hydroxymethylpyrimidine diphosphate + ADP | cytosol | 2.7.4.7 | 1158530.3.2730_18.peg | -
hydroxyethylthiazole kinase | 4-Methyl-5-(2-hydroxyethyl)-thiazole + ATP → 4-Methyl-5-(2-phosphoethyl)-thiazole + ADP + H+ | cytosol | 2.7.1.50 | UI9_RS18025 | -